One subsystem of NCI_H226 (SysBioChalmers/EnzymeConstrained_humanModels), a genome-scale metabolic model of Homo sapiens: 1704 reactions and 325 genes (part 9 of 9).

- ATP [cytosol] + H2O [cytosol] + Sm (D18:0/25:0), Sphingomyelin [cytosol] → ADP [cytosol] + H+ [cytosol] + Pi [cytosol] + Sm (D18:0/25:0), Sphingomyelin [extracellular]. Transport of Sphingomyelin (D18:0/25:0), Active Transport (EC 3.6.3.44), encoded by ABCC1.
- Sm (D18:0/25:0), Sphingomyelin [extracellular] → Sm (D18:0/25:0), Sphingomyelin [cytosol]. Transport of Sphingomyelin (D18:0/25:0), Vescicular Transport, no gene assigned. PMID 11581500, 10856719.

Subsystem: Transport reactions